Propanoate metabolism in Chlorobaculum tepidum TLS
Subsystem of KBase model GCF_000006985.1, a genome-scale metabolic model of Chlorobaculum tepidum TLS. It holds 5 reactions and 3 genes.
The model file names no subsystems; reactions are grouped by the subsystem or pathway that their identifiers have in BiGG, VMH, KEGG or MetaCyc, so a group may be only a fragment of its pathway.

1. ATP:propanoate adenylyltransferase (rxn00986_c0), EC 6.2.1.1, 6.2.1.17
   PPi + Propionyladenylate => ATP + Propionate  (cytosol)
   Genes: CT1652

2. Propanoate:CoA ligase (ADP-forming) (rxn00669_c0), EC 6.2.1.13
   ATP + CoA + Propionate <=> ADP + Phosphate + Propionyl-CoA  (cytosol)
   Genes: CT1652

3. propanoyl-CoA:phosphate propanoyltransferase (rxn00670_c0), EC 2.3.1.-, 2.3.1.222, 2.3.1.8
   Phosphate + Propionyl-CoA <=> CoA + Propionyl phosphate  (cytosol)
   Genes: CT1085

4. ATP:propanoate phosphotransferase (rxn00985_c0), EC 2.7.2.1, 2.7.2.15
   ATP + Propionate <=> ADP + Propionyl phosphate  (cytosol)
   Genes: CT1525

5. Propionyladenylate:CoA propionyltransferase (rxn00675_c0), EC 6.2.1.1, 6.2.1.17
   CoA + Propionyladenylate => AMP + H+ + Propionyl-CoA  (cytosol)
   Genes: CT1652